One subsystem of Homo sapiens (RyanYip-Kat/scCompass), a genome-scale metabolic model of Homo sapiens: 75 reactions and 11 genes.

- H2O + Ksi e → L-Fucose + Ksi deg1 e in the extracellular space. Alpha-fucosidase, extracellular, encoded by FUCA2.
- H2O + Ksi e → L-Fucose + Ksi deg1 e in the lysosome. Alpha-fucosidase, lysosomal, encoded by FUCA1.
- H2O + Ksi deg1 e → Asn X Ser FSLASH Thr l + Ksi deg2 l in the lysosome. Glycosylasparaginase, lysosomal, encoded by AGA.
- H2O + Ksi deg2 l → N-Acetyl-D-glucosamine + Ksi deg3 l in the lysosome. Endo-beta-N-acetylglucosaminidase, lysosomal, no gene assigned.
- H2O + Ksi deg3 l → N-Acetylneuraminate + Ksi deg4 l in the lysosome. Sialidase, lysosomal, encoded by GALNS and CTSA and GLB1 and NEU1.
- H2O + Ksi deg4 l ⇌ H+ + Ksi deg5 l + Sulfate in the lysosome. Galactose-6-sulfate sulfatase, lysosomal, encoded by GALNS and CTSA and GLB1 and NEU1.
- 2 H2O + Ksi deg5 l → 2 D-Galactose + Ksi deg6 l in the lysosome. Beta-galactosidase, lysosomal, encoded by (GALNS and CTSA and GLB1 and NEU1) or (CTSA and GLB1).
- 3 H2O + Ksi deg6 l → 2 N-Acetyl-D-glucosamine + H+ + Ksi deg8 l + Sulfate in the lysosome. Beta-N-acetylhexosaminidase A, lysosomal, encoded by (HEXA and HEXB) or HEXA.
- H2O + Ksi deg8 l → D-Galactose + Ksi deg9 l in the lysosome. Beta-galactosidase, lysosomal, encoded by (GALNS and CTSA and GLB1 and NEU1) or (CTSA and GLB1).
- 2 H2O + Ksi deg9 l → N-Acetyl-D-glucosamine + H+ + Ksi deg11 l + Sulfate in the lysosome. Beta-N-acetylhexosaminidase A, lysosomal, encoded by HEXA or (HEXA and HEXB).
- H2O + Ksi deg11 l → D-Galactose + Ksi deg12 l in the lysosome. Beta-galactosidase, lysosomal, encoded by (GALNS and CTSA and GLB1 and NEU1) or (CTSA and GLB1).
- 2 H2O + Ksi deg12 l → N-Acetyl-D-glucosamine + H+ + Ksi deg14 l + Sulfate in the lysosome. Beta-N-acetylhexosaminidase A, lysosomal, encoded by (HEXA and HEXB) or HEXA.
- H2O + Ksi deg14 l → D-Galactose + Ksi deg15 l in the lysosome. Beta-galactosidase, lysosomal, encoded by (GALNS and CTSA and GLB1 and NEU1) or (CTSA and GLB1).
- 2 H2O + Ksi deg15 l → N-Acetyl-D-glucosamine + H+ + Ksi deg17 l + Sulfate in the lysosome. Beta-N-acetylhexosaminidase A, lysosomal, encoded by (HEXA and HEXB) or HEXA.
- H2O + Ksi deg17 l → D-Galactose + Ksi deg18 l in the lysosome. Beta-galactosidase, lysosomal, encoded by (GALNS and CTSA and GLB1 and NEU1) or (CTSA and GLB1).
- 2 H2O + Ksi deg18 l → N-Acetyl-D-glucosamine + H+ + Ksi deg20 l + Sulfate in the lysosome. Beta-N-acetylhexosaminidase A, lysosomal, encoded by (HEXA and HEXB) or HEXA.
- H2O + Ksi deg20 l → D-Galactose + Ksi deg21 l in the lysosome. Beta-galactosidase, lysosomal, encoded by (GALNS and CTSA and GLB1 and NEU1) or (CTSA and GLB1).
- 2 H2O + Ksi deg21 l → N-Acetyl-D-glucosamine + H+ + Ksi deg23 l + Sulfate in the lysosome. Beta-N-acetylhexosaminidase A, lysosomal, encoded by (HEXA and HEXB) or HEXA.
- H2O + Ksi deg23 l → D-Galactose + Ksi deg24 l in the lysosome. Beta-galactosidase, lysosomal, encoded by (GALNS and CTSA and GLB1 and NEU1) or (CTSA and GLB1).
- 2 H2O + Ksi deg24 l → N-Acetyl-D-glucosamine + H+ + Ksi deg26 l + Sulfate in the lysosome. Beta-N-acetylhexosaminidase A, lysosomal, encoded by (HEXA and HEXB) or HEXA.
- H2O + Ksi deg26 l → D-Galactose + Ksi deg27 l in the lysosome. Beta-galactosidase, lysosomal, encoded by (GALNS and CTSA and GLB1 and NEU1) or (CTSA and GLB1).
- 2 H2O + Ksi deg27 l → N-Acetyl-D-glucosamine + H+ + Ksi deg29 l + Sulfate in the lysosome. Beta-N-acetylhexosaminidase A, lysosomal, encoded by (HEXA and HEXB) or HEXA.
- H2O + Ksi deg29 l → D-Galactose + Ksi deg30 l in the lysosome. Beta-galactosidase, lysosomal, encoded by (GALNS and CTSA and GLB1 and NEU1) or (CTSA and GLB1).
- 2 H2O + Ksi deg30 l → N-Acetyl-D-glucosamine + H+ + Ksi deg32 l + Sulfate in the lysosome. Beta-N-acetylhexosaminidase A, lysosomal, encoded by (HEXA and HEXB) or HEXA.
- H2O + Ksi deg32 l → D-Galactose + Ksi deg33 l in the lysosome. Beta-galactosidase, lysosomal, encoded by (GALNS and CTSA and GLB1 and NEU1) or (CTSA and GLB1).
- 2 H2O + Ksi deg33 l → N-Acetyl-D-glucosamine + H+ + Ksi deg35 l + Sulfate in the lysosome. Beta-N-acetylhexosaminidase A, lysosomal, encoded by (HEXA and HEXB) or HEXA.
- H2O + Ksi deg35 l → D-Galactose + Ksi deg36 l in the lysosome. Beta-galactosidase, lysosomal, encoded by (GALNS and CTSA and GLB1 and NEU1) or (CTSA and GLB1).
- 2 H2O + Ksi deg36 l → N-Acetyl-D-glucosamine + H+ + Ksi deg38 l + Sulfate in the lysosome. Beta-N-acetylhexosaminidase A, lysosomal, encoded by (HEXA and HEXB) or HEXA.
- H2O + Ksi deg38 l → D-Galactose + Ksi deg39 l in the lysosome. Beta-galactosidase, lysosomal, encoded by (GALNS and CTSA and GLB1 and NEU1) or (CTSA and GLB1).
- H2O + Ksi deg39 l → N-Acetyl-D-glucosamine + Ksi deg40 l in the lysosome. Beta-N-acetylhexosaminidase, lysosomal, encoded by HEXA or HEXB or (HEXA and HEXB).
- H2O + Ksi deg40 l → D-Galactose + Ksi deg41 l in the lysosome. Beta-galactosidase, lysosomal, encoded by (GALNS and CTSA and GLB1 and NEU1) or (CTSA and GLB1).
- H2O + Ksi deg41 l → N-Acetyl-D-glucosamine + M2mn c in the lysosome. Beta-N-acetylhexosaminidase, lysosomal, encoded by (HEXA and HEXB) or HEXB or HEXA.
- H2O + Ksi deg6 l ⇌ H+ + Ksi deg7 l + Sulfate in the lysosome. N-acetylglucosamine-6-sulfatase, lysosomal, encoded by GNS.
- 2 H2O + Ksi deg7 l → 2 N-Acetyl-D-glucosamine + Ksi deg8 l in the lysosome. Beta-N-acetylhexosaminidase, lysosomal, encoded by HEXA or HEXB or (HEXA and HEXB).
- H2O + Ksi deg9 l ⇌ H+ + Ksi deg10 l + Sulfate in the lysosome. N-acetylglucosamine-6-sulfatase, lysosomal, encoded by GNS.
- H2O + Ksi deg10 l → N-Acetyl-D-glucosamine + Ksi deg11 l in the lysosome. Beta-N-acetylhexosaminidase, lysosomal, encoded by (HEXA and HEXB) or HEXA or HEXB.
- H2O + Ksi deg12 l ⇌ H+ + Ksi deg13 l + Sulfate in the lysosome. N-acetylglucosamine-6-sulfatase, lysosomal, encoded by GNS.
- H2O + Ksi deg13 l → N-Acetyl-D-glucosamine + Ksi deg14 l in the lysosome. Beta-N-acetylhexosaminidase, lysosomal, encoded by HEXA or HEXB or (HEXA and HEXB).
- H2O + Ksi deg15 l ⇌ H+ + Ksi deg16 l + Sulfate in the lysosome. N-acetylglucosamine-6-sulfatase, lysosomal, encoded by GNS.
- H2O + Ksi deg16 l → N-Acetyl-D-glucosamine + Ksi deg17 l in the lysosome. Beta-N-acetylhexosaminidase, lysosomal, encoded by HEXA or HEXB or (HEXA and HEXB).
- H2O + Ksi deg18 l ⇌ H+ + Ksi deg19 l + Sulfate in the lysosome. N-acetylglucosamine-6-sulfatase, lysosomal, encoded by GNS.
- H2O + Ksi deg19 l → N-Acetyl-D-glucosamine + Ksi deg20 l in the lysosome. Beta-N-acetylhexosaminidase, lysosomal, encoded by HEXB or (HEXA and HEXB) or HEXA.
- H2O + Ksi deg21 l ⇌ H+ + Ksi deg22 l + Sulfate in the lysosome. N-acetylglucosamine-6-sulfatase, lysosomal, encoded by GNS.
- H2O + Ksi deg22 l → N-Acetyl-D-glucosamine + Ksi deg23 l in the lysosome. Beta-N-acetylhexosaminidase, lysosomal, encoded by HEXB or (HEXA and HEXB) or HEXA.
- H2O + Ksi deg24 l ⇌ H+ + Ksi deg25 l + Sulfate in the lysosome. N-acetylglucosamine-6-sulfatase, lysosomal, encoded by GNS.
- H2O + Ksi deg25 l → N-Acetyl-D-glucosamine + Ksi deg26 l in the lysosome. Beta-N-acetylhexosaminidase, lysosomal, encoded by HEXB or (HEXA and HEXB) or HEXA.
- H2O + Ksi deg27 l ⇌ H+ + Ksi deg28 l + Sulfate in the lysosome. N-acetylglucosamine-6-sulfatase, lysosomal, encoded by GNS.
- H2O + Ksi deg28 l → N-Acetyl-D-glucosamine + Ksi deg29 l in the lysosome. Beta-N-acetylhexosaminidase, lysosomal, encoded by HEXA or HEXB or (HEXA and HEXB).
- H2O + Ksi deg30 l ⇌ H+ + Ksi deg31 l + Sulfate in the lysosome. N-acetylglucosamine-6-sulfatase, lysosomal, encoded by GNS.
- H2O + Ksi deg31 l → N-Acetyl-D-glucosamine + Ksi deg32 l in the lysosome. Beta-N-acetylhexosaminidase, lysosomal, encoded by (HEXA and HEXB) or HEXA or HEXB.
- H2O + Ksi deg33 l ⇌ H+ + Ksi deg34 l + Sulfate in the lysosome. N-acetylglucosamine-6-sulfatase, lysosomal, encoded by GNS.
- H2O + Ksi deg34 l → N-Acetyl-D-glucosamine + Ksi deg35 l in the lysosome. Beta-N-acetylhexosaminidase, lysosomal, encoded by (HEXA and HEXB) or HEXB or HEXA.
- H2O + Ksi deg36 l ⇌ H+ + Ksi deg37 l + Sulfate in the lysosome. N-acetylglucosamine-6-sulfatase, lysosomal, encoded by GNS.
- H2O + Ksi deg37 l → N-Acetyl-D-glucosamine + Ksi deg38 l in the lysosome. Beta-N-acetylhexosaminidase, lysosomal, encoded by HEXB or (HEXA and HEXB) or HEXA.
- H2O + Ksii core2 deg1 l ⇌ H+ + Ksii core2 deg2 l + Sulfate in the lysosome. Galactose-6-sulfate sulfatase, lysosomal, encoded by GALNS and CTSA and GLB1 and NEU1.
- 2 H2O + Ksii core2 deg2 l → 2 D-Galactose + Ksii core2 deg3 l in the lysosome. Beta-galactosidase, lysosomal, encoded by (GALNS and CTSA and GLB1 and NEU1) or (CTSA and GLB1).
- 2 H2O + Ksii core2 deg3 l → N-Acetyl-D-glucosamine + H+ + Ksii core2 deg5 l + Sulfate in the lysosome. Beta-N-acetylhexosaminidase A, lysosomal, encoded by (HEXA and HEXB) or HEXA.
- H2O + Ksii core2 deg5 l → D-Galactose + Ksii core2 deg6 l in the lysosome. Beta-galactosidase, lysosomal, encoded by (GALNS and CTSA and GLB1 and NEU1) or (CTSA and GLB1).
- 2 H2O + Ksii core2 deg6 l → N-Acetyl-D-glucosamine + H+ + Ksii core2 deg8 l + Sulfate in the lysosome. Beta-N-acetylhexosaminidase A, lysosomal, encoded by (HEXA and HEXB) or HEXA.
- H2O + Ksii core2 deg8 l → D-Galactose + Ksii core2 deg9 l in the lysosome. Beta-galactosidase, lysosomal, encoded by (GALNS and CTSA and GLB1 and NEU1) or (CTSA and GLB1).
- H2O + Ksii core2 deg9 l → N-Acetyl-D-glucosamine + F1a g in the lysosome. Beta-N-acetylhexosaminidase, lysosomal, encoded by HEXA or (HEXA and HEXB) or HEXB.
- F1a g + H2O → Core6 g + D-Galactose in the lysosome. Beta-galactosidase, lysosomal, encoded by (GALNS and CTSA and GLB1 and NEU1) or (CTSA and GLB1).
- Core6 g + H2O → Tn antigen g + N-Acetyl-D-glucosamine in the lysosome. N-acetylglucosaminidase, lysosomal, no gene assigned.
- Tn antigen g + H+ + UDP → Ser FSLASH Thr g + UDP-N-acetyl-D-galactosamine in the lysosome. N-acetylgalactosaminidase, alpha-, encoded by NAGA.
- H2O + Ksii core2 deg3 l ⇌ H+ + Ksii core2 deg4 l + Sulfate in the lysosome. N-acetylglucosamine-6-sulfatase, lysosomal, encoded by GNS.
- H2O + Ksii core2 deg4 l → N-Acetyl-D-glucosamine + Ksii core2 deg5 l in the lysosome. Beta-N-acetylhexosaminidase, lysosomal, encoded by HEXA or (HEXA and HEXB) or HEXB.
- H2O + Ksii core2 deg6 l ⇌ H+ + Ksii core2 deg7 l + Sulfate in the lysosome. N-acetylglucosamine-6-sulfatase, lysosomal, encoded by GNS.
- H2O + Ksii core2 deg7 l → N-Acetyl-D-glucosamine + Ksii core2 deg8 l in the lysosome. Beta-N-acetylhexosaminidase, lysosomal, encoded by HEXA or HEXB or (HEXA and HEXB).
- H2O + Ksii core4 deg1 l ⇌ H+ + Ksii core4 deg2 l + Sulfate in the lysosome. Galactose-6-sulfate sulfatase, lysosomal, encoded by GALNS and CTSA and GLB1 and NEU1.
- 2 H2O + Ksii core4 deg2 l → 2 D-Galactose + Ksii core4 deg3 l in the lysosome. Beta-galactosidase, lysosomal, encoded by (GALNS and CTSA and GLB1 and NEU1) or (CTSA and GLB1).
- 3 H2O + Ksii core4 deg3 l → 2 N-Acetyl-D-glucosamine + H+ + Ksii core2 deg5 l + Sulfate in the lysosome. Beta-N-acetylhexosaminidase A, lysosomal, encoded by (HEXA and HEXB) or HEXA.
- H2O + Ksii core4 deg3 l ⇌ H+ + Ksii core4 deg4 l + Sulfate in the lysosome. N-acetylglucosamine-6-sulfatase, lysosomal, encoded by GNS.
- 2 H2O + Ksii core4 deg4 l → 2 N-Acetyl-D-glucosamine + Ksii core2 deg5 l in the lysosome. Beta-N-acetylhexosaminidase, lysosomal, encoded by HEXA or (HEXA and HEXB) or HEXB.
- H2O + Ksii core2 e → N-Acetylneuraminate + Ksii core2 deg1 l in the lysosome. Sialidase, lysosomal, encoded by GALNS and CTSA and GLB1 and NEU1.
- H2O + Ksii core4 e → N-Acetylneuraminate + Ksii core4 deg1 l in the lysosome. Sialidase, lysosomal, encoded by GALNS and CTSA and GLB1 and NEU1.

Subsystem: Keratan sulfate degradation